One subsystem of Path2Models BMID000000140248, a genome-scale metabolic model of Streptomyces coelicolor (strain ATCC BAA-471 / A3(2) / M145): 6 reactions and 11 genes.
The model assigns no subsystems; reactions are grouped by the KEGG pathway of their KEGG reaction, so a group may be only a fragment of its pathway. Arrows are two-way because the pipeline did not curate directions.

- H2O + 2,3-didehydroadipoyl-CoA <-> 3-hydroxyadipyl-CoA in the intracellular. (3S)-3-hydroxyacyl-CoA hydro-lyase (EC 4.2.1.17), encoded by SCO4384 or SCO6732.
- H(+) + NADH(2-) + 3-oxoadipyl-CoA(5-) <-> 3-hydroxyadipyl-CoA + NAD(+) in the intracellular. (S)-3-hydroxyacyl-CoA:NAD+ oxidoreductase (EC 1.1.1.157, 1.1.1.35), encoded by SCO1591 or SCO3834 or SCO5385 or SCO6732 or MetaCyc_SCO3834_MONOMER.
- H(+) + NADH(2-) + cyclohexanone <-> cyclohexanol + NAD(+) in the intracellular. cyclohexanol:NAD+ oxidoreductase (EC 1.1.1.1, 1.1.1.163, 1.1.1.243, 1.1.1.245, 1.1.1.90), encoded by SCO6442 or SCO6782.
- diphosphate(3-) + AMP + cis-3,4-dehydroadipyl-CoA <-> CoA + adipate(2-) + ATP in the intracellular. R06944 (EC 6.2.1.-), encoded by SCO6790.
- H2O + NADP(+) + 6-oxohexanoate <-> 2 H(+) + adipate(2-) + NADPH in the intracellular. 6-oxohexanoate:NADP oxidoreductase (EC 1.2.1.4, 1.2.1.63), encoded by SCO1871.
- H2O + hexano-6-lactone <-> H(+) + 6-hydroxyhexanoate in the intracellular. epsilon-Caprolactone lactonohydrolase (EC 3.1.1.-, 3.1.1.17), encoded by SCO0524.

Subsystem: Caprolactam degradation